Pathway: Biosynthesis of amino acids - Curtobacterium sp. SGAir0471
KEGG pathway cug01230
Organism: Curtobacterium sp. SGAir0471 (Prokaryotes > Bacteria > Actinomycetota > Curtobacterium)
Projected from a reference pathway through KEGG orthologs, so not all of it need apply to this organism.
Class: Pathway map

This map presents a modular architecture of the biosynthesis pathways of twenty amino acids, which may be viewed as consisting of the core part and its extensions. The core part is the KEGG module for conversion of three-carbon compounds from glyceraldehyde-3P to pyruvate, together with the pathways around serine and glycine. This KEGG module is the most conserved one in the KEGG MODULE database and is found in almost all the completely sequenced genomes. The extensions are the pathways containing the reaction modules RM001, RM033, RM032, and RM002 for biosynthesis of branched-chain amino acids (left) and basic amino acids (bottom), and the pathways for biosynthesis of histidine and aromatic amino acids (top right). It is interesting to note that the so-called essential amino acids that cannot be synthesized in human and other organisms generally appear in these extensions. Furthermore, the bottom extension of basic amino acids appears to be most divergent containing multiple pathways for lysine biosynthesis and multiple gene sets for arginine biosynthesis.

Valine/isoleucine biosynthesis, pyruvate => valine / 2-oxobutanoate => isoleucine (module M00019, complete in this genome):
1) Pyruvate => (S)-2-Acetolactate. (S)-2-Acetolactate + CO2 <=> 2 Pyruvate (R00226, EC 2.2.1.6). Catalysed by acetolactate synthase I/II/III large subunit: C1N91_10175; acetolactate synthase I/III small subunit: C1N91_10170.
2) (S)-2-Acetolactate <=> 3-Hydroxy-3-methyl-2-oxobutanoic acid (R05071, EC 1.1.1.86). Catalysed by ketol-acid reductoisomerase: C1N91_10165.
3) 3-Hydroxy-3-methyl-2-oxobutanoic acid => (R)-2,3-Dihydroxy-3-methylbutanoate. (R)-2,3-Dihydroxy-3-methylbutanoate + NADP+ <=> 3-Hydroxy-3-methyl-2-oxobutanoic acid + NADPH + H+ (R04440, EC 1.1.1.86). Catalysed by ketol-acid reductoisomerase: C1N91_10165.
  Alternative to steps 2-3: (S)-2-Acetolactate => (R)-2,3-Dihydroxy-3-methylbutanoate. (R)-2,3-Dihydroxy-3-methylbutanoate + NADP+ <=> (S)-2-Acetolactate + NADPH + H+ (R04439, EC 1.1.1.86). Catalysed by ketol-acid reductoisomerase: C1N91_10165.
4) (R)-2,3-Dihydroxy-3-methylbutanoate => 3-Methyl-2-oxobutanoic acid. (R)-2,3-Dihydroxy-3-methylbutanoate <=> 3-Methyl-2-oxobutanoic acid + H2O (R04441, EC 4.2.1.9). Catalysed by dihydroxy-acid dehydratase: ilvD (C1N91_10180).
5) 3-Methyl-2-oxobutanoic acid <=> L-Valine. L-Valine + 2-Oxoglutarate <=> 3-Methyl-2-oxobutanoic acid + L-Glutamate (R01214, EC 2.6.1.42). Catalysed by branched-chain amino acid aminotransferase: C1N91_10135.
6) New starting compound: 2-Oxobutanoate => (S)-2-Aceto-2-hydroxybutanoate. Pyruvate + 2-Oxobutanoate <=> (S)-2-Aceto-2-hydroxybutanoate + CO2 (R08648, EC 2.2.1.6). Catalysed by acetolactate synthase I/II/III large subunit: C1N91_10175; acetolactate synthase I/III small subunit: C1N91_10170.
7) (S)-2-Aceto-2-hydroxybutanoate <=> (R)-3-Hydroxy-3-methyl-2-oxopentanoate (R05069, EC 1.1.1.86). Catalysed by ketol-acid reductoisomerase: C1N91_10165.
8) (R)-3-Hydroxy-3-methyl-2-oxopentanoate => (R)-2,3-Dihydroxy-3-methylpentanoate. (R)-2,3-Dihydroxy-3-methylpentanoate + NADP+ <=> (R)-3-Hydroxy-3-methyl-2-oxopentanoate + NADPH + H+ (R05068, EC 1.1.1.86). Catalysed by ketol-acid reductoisomerase: C1N91_10165.
9) (R)-2,3-Dihydroxy-3-methylpentanoate => (S)-3-Methyl-2-oxopentanoic acid. (R)-2,3-Dihydroxy-3-methylpentanoate <=> (S)-3-Methyl-2-oxopentanoic acid + H2O (R05070, EC 4.2.1.9). Catalysed by dihydroxy-acid dehydratase: ilvD.
10) (S)-3-Methyl-2-oxopentanoic acid <=> L-Isoleucine. L-Isoleucine + 2-Oxoglutarate <=> (S)-3-Methyl-2-oxopentanoic acid + L-Glutamate (R02199, EC 2.6.1.42). Catalysed by branched-chain amino acid aminotransferase: C1N91_10135.

Lysine biosynthesis, succinyl-DAP pathway, aspartate => lysine (module M00016, complete in this genome):
1) L-Aspartate => 4-Phospho-L-aspartate. ATP + L-Aspartate <=> ADP + 4-Phospho-L-aspartate (R00480, EC 2.7.2.4). Catalysed by aspartate kinase: C1N91_10955.
2) 4-Phospho-L-aspartate => L-Aspartate 4-semialdehyde. L-Aspartate 4-semialdehyde + Orthophosphate + NADP+ <=> 4-Phospho-L-aspartate + NADPH + H+ (R02291, EC 1.2.1.11). Catalysed by aspartate-semialdehyde dehydrogenase: C1N91_10950.
3) L-Aspartate 4-semialdehyde => (2S,4S)-4-Hydroxy-2,3,4,5-tetrahydrodipicolinate. L-Aspartate 4-semialdehyde + Pyruvate <=> (2S,4S)-4-Hydroxy-2,3,4,5-tetrahydrodipicolinate + H2O (R10147, EC 4.3.3.7). Catalysed by 4-hydroxy-tetrahydrodipicolinate synthase: dapA (C1N91_03075), dapA (C1N91_05255).
4) (2S,4S)-4-Hydroxy-2,3,4,5-tetrahydrodipicolinate => 2,3,4,5-Tetrahydrodipicolinate. 2,3,4,5-Tetrahydrodipicolinate + NAD+ + H2O <=> (2S,4S)-4-Hydroxy-2,3,4,5-tetrahydrodipicolinate + NADH + H+ (R04198, EC 1.17.1.8). Catalysed by 4-hydroxy-tetrahydrodipicolinate reductase: C1N91_05230. Alternatively: 2,3,4,5-Tetrahydrodipicolinate + NADP+ + H2O <=> (2S,4S)-4-Hydroxy-2,3,4,5-tetrahydrodipicolinate + NADPH + H+ (R04199, EC 1.17.1.8). Catalysed by 4-hydroxy-tetrahydrodipicolinate reductase: C1N91_05230.
5) 2,3,4,5-Tetrahydrodipicolinate => N-Succinyl-2-L-amino-6-oxoheptanedioate. Succinyl-CoA + 2,3,4,5-Tetrahydrodipicolinate + H2O <=> CoA + N-Succinyl-2-L-amino-6-oxoheptanedioate (R04365, EC 2.3.1.117). Catalysed by 2,3,4,5-tetrahydropyridine-2,6-dicarboxylate N-succinyltransferase: dapD (C1N91_04080).
6) N-Succinyl-2-L-amino-6-oxoheptanedioate => N-Succinyl-LL-2,6-diaminoheptanedioate. N-Succinyl-LL-2,6-diaminoheptanedioate + 2-Oxoglutarate <=> N-Succinyl-2-L-amino-6-oxoheptanedioate + L-Glutamate (R04475, EC 2.6.1.17). Catalysed by acetylornithine/N-succinyldiaminopimelate aminotransferase: C1N91_14090; N-succinyldiaminopimelate aminotransferase: C1N91_04225.
7) N-Succinyl-LL-2,6-diaminoheptanedioate => LL-2,6-Diaminoheptanedioate. N-Succinyl-LL-2,6-diaminoheptanedioate + H2O <=> Succinate + LL-2,6-Diaminoheptanedioate (R02734, EC 3.5.1.18). Catalysed by succinyl-diaminopimelate desuccinylase: C1N91_04085.
8) LL-2,6-Diaminoheptanedioate <=> meso-2,6-Diaminoheptanedioate (R02735, EC 5.1.1.7). Catalysed by diaminopimelate epimerase: C1N91_05325.
9) meso-2,6-Diaminoheptanedioate => L-Lysine. meso-2,6-Diaminoheptanedioate <=> L-Lysine + CO2 (R00451, EC 4.1.1.20). Catalysed by diaminopimelate decarboxylase: lysA (C1N91_09235).

Methionine biosynthesis, aspartate => homoserine => methionine (module M00017, complete in this genome):
1) L-Aspartate => 4-Phospho-L-aspartate. Reaction R00480 (C1N91_10955), as in step 1 of module M00016.
2) 4-Phospho-L-aspartate => L-Aspartate 4-semialdehyde. Reaction R02291 (C1N91_10950), as in step 2 of module M00016.
3) L-Aspartate 4-semialdehyde => L-Homoserine. L-Homoserine + NAD+ <=> L-Aspartate 4-semialdehyde + NADH + H+ (R01773, EC 1.1.1.3). Catalysed by homoserine dehydrogenase: C1N91_09230. Alternatively: L-Homoserine + NADP+ <=> L-Aspartate 4-semialdehyde + NADPH + H+ (R01775, EC 1.1.1.3). Catalysed by homoserine dehydrogenase: C1N91_09230.
4) L-Homoserine => O-Succinyl-L-homoserine. Succinyl-CoA + L-Homoserine <=> CoA + O-Succinyl-L-homoserine (R01777, EC 2.3.1.46). Catalysed by homoserine O-acetyltransferase/O-succinyltransferase: C1N91_09525.
5) O-Succinyl-L-homoserine => L-Cystathionine. O-Succinyl-L-homoserine + L-Cysteine <=> L-Cystathionine + Succinate (R03260, EC 2.5.1.48). Catalysed by cystathionine gamma-synthase: C1N91_11050.
6) From the product of step 3: L-Homoserine => O-Phospho-L-homoserine. ATP + L-Homoserine <=> ADP + O-Phospho-L-homoserine (R01771, EC 2.7.1.39). Catalysed by homoserine kinase: C1N91_09220.
7) O-Phospho-L-homoserine => L-Cystathionine. Reaction R13363. No gene is listed for this step.
8) L-Cystathionine => L-Homocysteine. L-Cystathionine + H2O <=> L-Homocysteine + Ammonia + Pyruvate (R01286, EC 4.4.1.13). Catalysed by cysteine-S-conjugate beta-lyase: C1N91_03925, C1N91_14790.
9) L-Homocysteine => L-Methionine. 5-Methyltetrahydropteroyltri-L-glutamate + L-Homocysteine <=> Tetrahydropteroyltri-L-glutamate + L-Methionine (R04405, EC 2.1.1.14). Catalysed by 5-methyltetrahydropteroyltriglutamate--homocysteine methyltransferase: C1N91_12765, C1N91_13775.

Histidine biosynthesis, PRPP => histidine (module M00026, complete in this genome):
1) 5-Phospho-alpha-D-ribose 1-diphosphate => 1-(5-Phospho-D-ribosyl)-ATP. 1-(5-Phospho-D-ribosyl)-ATP + Diphosphate <=> ATP + 5-Phospho-alpha-D-ribose 1-diphosphate (R01071, EC 2.4.2.17). Catalysed by ATP phosphoribosyltransferase: C1N91_08820.
2) 1-(5-Phospho-D-ribosyl)-ATP => Phosphoribosyl-AMP. 1-(5-Phospho-D-ribosyl)-ATP + H2O <=> Phosphoribosyl-AMP + Diphosphate (R04035, EC 3.6.1.31). Catalysed by phosphoribosyl-ATP pyrophosphohydrolase: C1N91_08825.
3) Phosphoribosyl-AMP => 5-(5-Phospho-D-ribosylaminoformimino)-1-(5-phosphoribosyl)-imidazole-4-carboxamide. Phosphoribosyl-AMP + H2O <=> 5-(5-Phospho-D-ribosylaminoformimino)-1-(5-phosphoribosyl)-imidazole-4-carboxamide (R04037, EC 3.5.4.19). Catalysed by phosphoribosyl-AMP cyclohydrolase: C1N91_08810.
4) 5-(5-Phospho-D-ribosylaminoformimino)-1-(5-phosphoribosyl)-imidazole-4-carboxamide <=> N-(5'-Phospho-D-1'-ribulosylformimino)-5-amino-1-(5''-phospho-D-ribosyl)-4-imidazolecarboxamide (R04640, EC 5.3.1.16). Catalysed by phosphoribosyl isomerase A: C1N91_05365.
5) N-(5'-Phospho-D-1'-ribulosylformimino)-5-amino-1-(5''-phospho-D-ribosyl)-4-imidazolecarboxamide => D-erythro-1-(Imidazol-4-yl)glycerol 3-phosphate. N-(5'-Phospho-D-1'-ribulosylformimino)-5-amino-1-(5''-phospho-D-ribosyl)-4-imidazolecarboxamide + L-Glutamine <=> D-erythro-1-(Imidazol-4-yl)glycerol 3-phosphate + 1-(5'-Phosphoribosyl)-5-amino-4-imidazolecarboxamide + L-Glutamate (R04558, EC 4.3.2.10). Catalysed by imidazole glycerol-phosphate synthase subunit HisF: C1N91_08815; imidazole glycerol-phosphate synthase subunit HisH: C1N91_05360.
6) D-erythro-1-(Imidazol-4-yl)glycerol 3-phosphate => 3-(Imidazol-4-yl)-2-oxopropyl phosphate. D-erythro-1-(Imidazol-4-yl)glycerol 3-phosphate <=> 3-(Imidazol-4-yl)-2-oxopropyl phosphate + H2O (R03457, EC 4.2.1.19). Catalysed by imidazoleglycerol-phosphate dehydratase: C1N91_05355.
7) 3-(Imidazol-4-yl)-2-oxopropyl phosphate => L-Histidinol phosphate. L-Histidinol phosphate + 2-Oxoglutarate <=> 3-(Imidazol-4-yl)-2-oxopropyl phosphate + L-Glutamate (R03243, EC 2.6.1.9). Catalysed by histidinol-phosphate aminotransferase: C1N91_01540, C1N91_05350.
8) L-Histidinol phosphate => L-Histidinol. L-Histidinol phosphate + H2O <=> L-Histidinol + Orthophosphate (R03013, EC 3.1.3.15). Catalysed by histidinol-phosphatase: C1N91_09645.
9) L-Histidinol => L-Histidinal. L-Histidinol + NAD+ <=> L-Histidinal + NADH + H+ (R03012, EC 1.1.1.23). Catalysed by histidinol dehydrogenase: hisD (C1N91_06320).
10) L-Histidinal => L-Histidine. L-Histidinal + H2O + NAD+ <=> L-Histidine + NADH + H+ (R01163, EC 1.1.1.23). Catalysed by histidinol dehydrogenase: hisD.

Shikimate pathway, phosphoenolpyruvate + erythrose-4P => chorismate (module M00022, complete in this genome):
1) Phosphoenolpyruvate + D-Erythrose 4-phosphate => 2-Dehydro-3-deoxy-D-arabino-heptonate 7-phosphate. Phosphoenolpyruvate + D-Erythrose 4-phosphate + H2O <=> 2-Dehydro-3-deoxy-D-arabino-heptonate 7-phosphate + Orthophosphate (R01826, EC 2.5.1.54). Catalysed by 3-deoxy-7-phosphoheptulonate synthase: C1N91_06185.
2) 2-Dehydro-3-deoxy-D-arabino-heptonate 7-phosphate => 3-Dehydroquinate. 2-Dehydro-3-deoxy-D-arabino-heptonate 7-phosphate <=> 3-Dehydroquinate + Orthophosphate (R03083, EC 4.2.3.4). Catalysed by 3-dehydroquinate synthase: C1N91_08935.
3) 3-Dehydroquinate => 3-Dehydroshikimate. 3-Dehydroquinate <=> 3-Dehydroshikimate + H2O (R03084, EC 4.2.1.10). Catalysed by 3-dehydroquinate dehydratase II: aroQ (C1N91_11560).
4) 3-Dehydroshikimate => Shikimate. Shikimate + NADP+ <=> 3-Dehydroshikimate + NADPH + H+ (R02413, EC 1.1.1.25). Catalysed by shikimate dehydrogenase: C1N91_15925.
5) Shikimate => Shikimate 3-phosphate. ATP + Shikimate <=> ADP + Shikimate 3-phosphate (R02412, EC 2.7.1.71). Catalysed by shikimate kinase: C1N91_08940.
6) Shikimate 3-phosphate => 5-O-(1-Carboxyvinyl)-3-phosphoshikimate. Phosphoenolpyruvate + Shikimate 3-phosphate <=> Orthophosphate + 5-O-(1-Carboxyvinyl)-3-phosphoshikimate (R03460, EC 2.5.1.19). Catalysed by 3-phosphoshikimate 1-carboxyvinyltransferase: aroA (C1N91_09630).
7) 5-O-(1-Carboxyvinyl)-3-phosphoshikimate => Chorismate. 5-O-(1-Carboxyvinyl)-3-phosphoshikimate <=> Chorismate + Orthophosphate (R01714, EC 4.2.3.5). Catalysed by chorismate synthase: C1N91_08945.

Glycolysis, core module involving three-carbon compounds (module M00002, complete in this genome):
1) Glycerone phosphate <=> D-Glyceraldehyde 3-phosphate. D-Glyceraldehyde 3-phosphate <=> Glycerone phosphate (R01015, EC 5.3.1.1). Catalysed by triosephosphate isomerase (TIM): C1N91_08650.
2) D-Glyceraldehyde 3-phosphate <=> 3-Phospho-D-glyceroyl phosphate. D-Glyceraldehyde 3-phosphate + Orthophosphate + NAD+ <=> 3-Phospho-D-glyceroyl phosphate + NADH + H+ (R01061, EC 1.2.1.12). Catalysed by glyceraldehyde 3-phosphate dehydrogenase (phosphorylating): C1N91_03120, gap (C1N91_08660).
3) 3-Phospho-D-glyceroyl phosphate <=> 3-Phospho-D-glycerate. ATP + 3-Phospho-D-glycerate <=> ADP + 3-Phospho-D-glyceroyl phosphate (R01512, EC 2.7.2.3). Catalysed by phosphoglycerate kinase: pgk (C1N91_08655).
4) 3-Phospho-D-glycerate <=> 2-Phospho-D-glycerate. 2-Phospho-D-glycerate <=> 3-Phospho-D-glycerate (R01518, EC 5.4.2.11). Catalysed by 2,3-bisphosphoglycerate-dependent phosphoglycerate mutase: C1N91_14525.
5) 2-Phospho-D-glycerate <=> Phosphoenolpyruvate. 2-Phospho-D-glycerate <=> Phosphoenolpyruvate + H2O (R00658, EC 4.2.1.11). Catalysed by enolase 1/2/3: C1N91_03635.
6) Phosphoenolpyruvate => Pyruvate. ATP + Pyruvate <=> ADP + Phosphoenolpyruvate (R00200, EC 2.7.1.40). Catalysed by pyruvate kinase: pyk (C1N91_08760).

Pentose phosphate pathway, non-oxidative phase, fructose-6P => ribose-5P (module M00007, complete in this genome):
1) D-Fructose 6-phosphate + D-Glyceraldehyde 3-phosphate <=> D-Erythrose 4-phosphate + D-Xylulose 5-phosphate (R01067, EC 2.2.1.1). Catalysed by transketolase: C1N91_08610.
2) D-Erythrose 4-phosphate + D-Fructose 6-phosphate <=> Sedoheptulose 7-phosphate + D-Glyceraldehyde 3-phosphate. Sedoheptulose 7-phosphate + D-Glyceraldehyde 3-phosphate <=> D-Erythrose 4-phosphate + D-Fructose 6-phosphate (R08575, EC 2.2.1.2). Catalysed by transaldolase: C1N91_03840, tal (C1N91_08615).
3) Sedoheptulose 7-phosphate + D-Glyceraldehyde 3-phosphate <=> D-Ribose 5-phosphate + D-Xylulose 5-phosphate (R01641, EC 2.2.1.1). Catalysed by transketolase: C1N91_08610.
4) D-Xylulose 5-phosphate <=> D-Ribulose 5-phosphate. D-Ribulose 5-phosphate <=> D-Xylulose 5-phosphate (R01529, EC 5.1.3.1). Catalysed by ribulose-phosphate 3-epimerase: rpe (C1N91_08830).
5) D-Ribulose 5-phosphate <=> D-Ribose 5-phosphate. D-Ribose 5-phosphate <=> D-Ribulose 5-phosphate (R01056, EC 5.3.1.6). Catalysed by ribose 5-phosphate isomerase B: C1N91_04685, C1N91_12005.

Formaldehyde assimilation, ribulose monophosphate pathway (module M00345, complete in this genome):
1) D-Ribulose 5-phosphate + Formaldehyde <=> D-arabino-Hex-3-ulose 6-phosphate (R05338, EC 4.1.2.43). Catalysed by 3-hexulose-6-phosphate synthase: C1N91_12860.
2) D-arabino-Hex-3-ulose 6-phosphate <=> D-Fructose 6-phosphate (R05339, EC 5.3.1.27). Catalysed by 6-phospho-3-hexuloisomerase: hxlB (C1N91_12865).
3) D-Fructose 6-phosphate <=> D-Fructose 1,6-bisphosphate. ATP + D-Fructose 6-phosphate <=> ADP + D-Fructose 1,6-bisphosphate (R00756, EC 2.7.1.11). Catalysed by ATP-dependent phosphofructokinase / diphosphate-dependent phosphofructokinase: C1N91_00480.
4) D-Fructose 1,6-bisphosphate <=> D-Glyceraldehyde 3-phosphate. D-Fructose 1,6-bisphosphate <=> Glycerone phosphate + D-Glyceraldehyde 3-phosphate (R01068, EC 4.1.2.13). Catalysed by fructose-bisphosphate aldolase, class II: C1N91_03785.

Serine biosynthesis, glycerate-3P => serine (module M00020, complete in this genome):
1) 3-Phospho-D-glycerate <=> 3-Phosphonooxypyruvate. 3-Phospho-D-glycerate + NAD+ <=> 3-Phosphonooxypyruvate + NADH + H+ (R01513, EC 1.1.1.95). Catalysed by D-3-phosphoglycerate dehydrogenase / 2-oxoglutarate reductase: C1N91_10145.
2) 3-Phosphonooxypyruvate <=> O-Phospho-L-serine. O-Phospho-L-serine + 2-Oxoglutarate <=> 3-Phosphonooxypyruvate + L-Glutamate (R04173, EC 2.6.1.52). Catalysed by phosphoserine aminotransferase: C1N91_14345.
3) O-Phospho-L-serine => L-Serine. O-Phospho-L-serine + H2O <=> L-Serine + Orthophosphate (R00582, EC 3.1.3.3). Catalysed by phosphoserine phosphatase: serB (C1N91_08540).

Citrate cycle, first carbon oxidation, oxaloacetate => 2-oxoglutarate (module M00010, complete in this genome):
1) Oxaloacetate + Acetyl-CoA => Citrate. Citrate + CoA <=> Acetyl-CoA + H2O + Oxaloacetate (R00351, EC 2.3.3.1). Catalysed by citrate synthase: C1N91_04075.
2) Citrate => Isocitrate. Citrate <=> cis-Aconitate + H2O (R01325, EC 4.2.1.3). Catalysed by aconitate hydratase A / 2-methylisocitrate dehydratase: acnA (C1N91_07140). Then: Isocitrate <=> cis-Aconitate + H2O (R01900, EC 4.2.1.3). Catalysed by aconitate hydratase A / 2-methylisocitrate dehydratase: acnA. Alternatively: Citrate <=> Isocitrate (R01324, EC 4.2.1.3). Catalysed by aconitate hydratase A / 2-methylisocitrate dehydratase: acnA.
3) Isocitrate => 2-Oxoglutarate. Isocitrate + NADP+ <=> Oxalosuccinate + NADPH + H+ (R01899, EC 1.1.1.42). Catalysed by isocitrate dehydrogenase: C1N91_16015. Then: Oxalosuccinate <=> 2-Oxoglutarate + CO2 (R00268, EC 1.1.1.42). Catalysed by isocitrate dehydrogenase: C1N91_16015. Alternatively: Isocitrate + NADP+ <=> 2-Oxoglutarate + CO2 + NADPH + H+ (R00267, EC 1.1.1.42). Catalysed by isocitrate dehydrogenase: C1N91_16015.

Proline biosynthesis, glutamate => proline (module M00015, complete in this genome):
1) L-Glutamate => L-Glutamyl 5-phosphate. ATP + L-Glutamate <=> ADP + L-Glutamyl 5-phosphate (R00239, EC 2.7.2.11). Catalysed by glutamate 5-kinase: proB (C1N91_04985).
2) L-Glutamyl 5-phosphate => L-Glutamate 5-semialdehyde. L-Glutamate 5-semialdehyde + Orthophosphate + NADP+ <=> L-Glutamyl 5-phosphate + NADPH + H+ (R03313, EC 1.2.1.41). Catalysed by glutamate-5-semialdehyde dehydrogenase: C1N91_04990.
3) L-Glutamate 5-semialdehyde => (S)-1-Pyrroline-5-carboxylate. L-Glutamate 5-semialdehyde <=> (S)-1-Pyrroline-5-carboxylate + H2O (R03314). Non-enzymatic.
4) (S)-1-Pyrroline-5-carboxylate => L-Proline. L-Proline + NADP+ <=> (S)-1-Pyrroline-5-carboxylate + NADPH + H+ (R01251, EC 1.5.1.2). Catalysed by pyrroline-5-carboxylate reductase: proC (C1N91_11395).

Arginine biosynthesis, ornithine => arginine (module M00844, complete in this genome):
1) Carbamoyl phosphate + L-Ornithine => L-Citrulline. Carbamoyl phosphate + L-Ornithine <=> Orthophosphate + L-Citrulline (R01398, EC 2.1.3.3). Catalysed by ornithine carbamoyltransferase: C1N91_09380, argF (C1N91_14085).
2) L-Citrulline + L-Aspartate => N-(L-Arginino)succinate. ATP + L-Citrulline + L-Aspartate <=> AMP + Diphosphate + N-(L-Arginino)succinate (R01954, EC 6.3.4.5). Catalysed by argininosuccinate synthase: C1N91_14080, C1N91_14315.
3) N-(L-Arginino)succinate => L-Arginine + Fumarate. N-(L-Arginino)succinate <=> Fumarate + L-Arginine (R01086, EC 4.3.2.1). Catalysed by argininosuccinate lyase: argH (C1N91_14075).

Cysteine biosynthesis, serine => cysteine (module M00021, complete in this genome):
1) L-Serine => O-Acetyl-L-serine. L-Serine + Acetyl-CoA <=> O-Acetyl-L-serine + CoA (R00586, EC 2.3.1.30). Catalysed by serine O-acetyltransferase: C1N91_02060, C1N91_11780.
2) O-Acetyl-L-serine + Hydrogen sulfide => L-Cysteine. O-Acetyl-L-serine + Hydrogen sulfide <=> L-Cysteine + Acetate (R00897, EC 2.5.1.47). Catalysed by cysteine synthase: cysK (C1N91_11785).

Tryptophan biosynthesis, chorismate => tryptophan (module M00023, partly present):
1) Chorismate => Anthranilate. Chorismate + Ammonia <=> Anthranilate + Pyruvate + H2O (R00985, EC 4.1.3.27). Catalysed by anthranilate synthase component I: C1N91_08805. Alternatively: Chorismate + L-Glutamine <=> Anthranilate + Pyruvate + L-Glutamate (R00986, EC 4.1.3.27). Catalysed by anthranilate synthase component I: C1N91_08805.
2) Anthranilate => N-(5-Phospho-D-ribosyl)anthranilate. N-(5-Phospho-D-ribosyl)anthranilate + Diphosphate <=> Anthranilate + 5-Phospho-alpha-D-ribose 1-diphosphate (R01073, EC 2.4.2.18). Catalysed by anthranilate phosphoribosyltransferase: trpD (C1N91_08275).
3) N-(5-Phospho-D-ribosyl)anthranilate <=> 1-(2-Carboxyphenylamino)-1-deoxy-D-ribulose 5-phosphate (R03509, EC 5.3.1.24). Catalysed by phosphoribosylanthranilate isomerase: C1N91_02255; phosphoribosyl isomerase A: C1N91_05365.
4) 1-(2-Carboxyphenylamino)-1-deoxy-D-ribulose 5-phosphate => Indoleglycerol phosphate. 1-(2-Carboxyphenylamino)-1-deoxy-D-ribulose 5-phosphate <=> Indoleglycerol phosphate + CO2 + H2O (R03508, EC 4.1.1.48). Catalysed by indole-3-glycerol phosphate synthase: C1N91_08790.
5) Indoleglycerol phosphate => L-Tryptophan. L-Serine + Indoleglycerol phosphate <=> L-Tryptophan + D-Glyceraldehyde 3-phosphate + H2O (R02722, EC 4.2.1.20). Catalysed by tryptophan synthase alpha chain: C1N91_08780; tryptophan synthase beta chain: trpB (C1N91_08785).

Arginine biosynthesis, glutamate => acetylcitrulline => arginine (module M00845, partly present):
1) L-Glutamate => N-Acetyl-L-glutamate. Acetyl-CoA + L-Glutamate <=> CoA + N-Acetyl-L-glutamate (R00259, EC 2.3.1.1). Catalysed by amino-acid N-acetyltransferase: C1N91_00765; glutamate N-acetyltransferase / amino-acid N-acetyltransferase: C1N91_14100.
2) N-Acetyl-L-glutamate => N-Acetyl-L-glutamate 5-phosphate. Reaction R02649. No gene is listed for this step.
3) N-Acetyl-L-glutamate 5-phosphate => N-Acetyl-L-glutamate 5-semialdehyde. N-Acetyl-L-glutamate 5-semialdehyde + Orthophosphate + NADP+ <=> N-Acetyl-L-glutamate 5-phosphate + NADPH + H+ (R03443, EC 1.2.1.38). Catalysed by N-acetyl-gamma-glutamyl-phosphate reductase: C1N91_14105.
4) N-Acetyl-L-glutamate 5-semialdehyde => N-Acetylornithine. N-Acetylornithine + 2-Oxoglutarate <=> N-Acetyl-L-glutamate 5-semialdehyde + L-Glutamate (R02283, EC 2.6.1.11). Catalysed by acetylornithine/N-succinyldiaminopimelate aminotransferase: C1N91_14090.
5) N-Acetylornithine + Carbamoyl phosphate => N-Acetyl-L-citrulline. Reaction R07245. No gene is listed for this step.
6) N-Acetyl-L-citrulline => L-Citrulline. Reaction R09107. No gene is listed for this step.
7) L-Citrulline + L-Aspartate => N-(L-Arginino)succinate. Reaction R01954 (C1N91_14080, C1N91_14315), as in step 2 of module M00844.
8) N-(L-Arginino)succinate => L-Arginine + Fumarate. Reaction R01086 (argH), as in step 3 of module M00844.

Phenylalanine biosynthesis, chorismate => phenylpyruvate => phenylalanine (module M00024, partly present):
1) Chorismate <=> Prephenate (R01715, EC 5.4.99.5). Catalysed by chorismate mutase: C1N91_02570; chorismate mutase: aroQ (C1N91_00640).
2) Prephenate => Phenylpyruvate. Prephenate <=> Phenylpyruvate + H2O + CO2 (R01373, EC 4.2.1.51). Catalysed by prephenate dehydratase: C1N91_12915.
3) Phenylpyruvate => L-Phenylalanine. L-Phenylalanine + 2-Oxoglutarate <=> Phenylpyruvate + L-Glutamate (R00694, EC 2.6.1.1, 2.6.1.9). Catalysed by aspartate aminotransferase: C1N91_06455, C1N91_07890, C1N91_11180; histidinol-phosphate aminotransferase: C1N91_01540, C1N91_05350.

Tyrosine biosynthesis, chorismate => HPP => tyrosine (module M00025, partly present):
1) Chorismate => Prephenate. Reaction R01715 (C1N91_02570, aroQ), as in step 1 of module M00024.
2) Prephenate => 3-(4-Hydroxyphenyl)pyruvate. Prephenate + NAD+ <=> 3-(4-Hydroxyphenyl)pyruvate + CO2 + NADH + H+ (R01728, EC 1.3.1.12). Catalysed by prephenate dehydrogenase: C1N91_05395.
3) 3-(4-Hydroxyphenyl)pyruvate => L-Tyrosine. L-Tyrosine + 2-Oxoglutarate <=> 3-(4-Hydroxyphenyl)pyruvate + L-Glutamate (R00734, EC 2.6.1.1, 2.6.1.9). Catalysed by aspartate aminotransferase: C1N91_06455, C1N91_07890, C1N91_11180; histidinol-phosphate aminotransferase: C1N91_01540, C1N91_05350.

Isoleucine biosynthesis, pyruvate => 2-oxobutanoate (module M00535, partly present):
1) Pyruvate => (R)-2-Methylmalate. Reaction R07399. No gene is listed for this step.
2) (R)-2-Methylmalate => 2-Methylmaleate. (R)-2-Methylmalate <=> 2-Methylmaleate + H2O (R03896, EC 4.2.1.35). Catalysed by 3-isopropylmalate/(R)-2-methylmalate dehydratase large subunit: leuC (C1N91_09980); 3-isopropylmalate/(R)-2-methylmalate dehydratase small subunit: leuD (C1N91_09975).
3) 2-Methylmaleate => D-erythro-3-Methylmalate. 2-Methylmaleate + H2O <=> D-erythro-3-Methylmalate (R03898, EC 4.2.1.35). Catalysed by 3-isopropylmalate/(R)-2-methylmalate dehydratase large subunit: leuC; 3-isopropylmalate/(R)-2-methylmalate dehydratase small subunit: leuD.
4) D-erythro-3-Methylmalate => 2-Oxobutanoate. 2-Oxobutanoate + CO2 + NADH + H+ <=> D-erythro-3-Methylmalate + NAD+ (R00994, EC 1.1.1.85). Catalysed by 3-isopropylmalate dehydrogenase: C1N91_10140.

Further reactions:
  L-Threonine => 2-Oxobutanoate. L-Threonine <=> 2-Oxobutanoate + Ammonia (R00996, EC 4.3.1.19). Catalysed by threonine dehydratase: C1N91_03695.
  L-Methionine => S-Adenosyl-L-methionine. Orthophosphate + Diphosphate + S-Adenosyl-L-methionine <=> ATP + L-Methionine + H2O (R00177, EC 2.5.1.6). Catalysed by S-adenosylmethionine synthetase: C1N91_08865.
  S-Adenosyl-L-homocysteine => S-Ribosyl-L-homocysteine. S-Adenosyl-L-homocysteine + H2O <=> S-Ribosyl-L-homocysteine + Adenine (R00194, EC 3.2.2.9). Catalysed by adenosylhomocysteine nucleosidase: mtnN (C1N91_03190).
  N-Acetylornithine => L-Ornithine. N-Acetylornithine + L-Glutamate <=> L-Ornithine + N-Acetyl-L-glutamate (R02282, EC 2.3.1.35). Catalysed by glutamate N-acetyltransferase / amino-acid N-acetyltransferase: C1N91_14100.
  L-Arginine => L-Ornithine + Urea. L-Arginine + H2O <=> L-Ornithine + Urea (R00551, EC 3.5.3.1). Catalysed by arginase: C1N91_09300.
  O-Phospho-L-homoserine => L-Threonine. O-Phospho-L-homoserine + H2O <=> L-Threonine + Orthophosphate (R01466, EC 4.2.3.1). Catalysed by threonine synthase: C1N91_09225.
  L-Arogenate => L-Phenylalanine. L-Arogenate <=> L-Phenylalanine + H2O + CO2 (R00691, EC 4.2.1.51). Catalysed by prephenate dehydratase: C1N91_12915.
  L-Serine + L-Homocysteine => L-Cystathionine. L-Serine + L-Homocysteine <=> L-Cystathionine + H2O (R01290, EC 4.2.1.22). Catalysed by cystathionine beta-synthase: C1N91_11055.
  D-Ribose 5-phosphate => 5-Phospho-alpha-D-ribose 1-diphosphate. ATP + D-Ribose 5-phosphate <=> AMP + 5-Phospho-alpha-D-ribose 1-diphosphate (R01049, EC 2.7.6.1). Catalysed by ribose-phosphate pyrophosphokinase: C1N91_03470, C1N91_14960.
  3-Methyl-2-oxobutanoic acid => alpha-Isopropylmalate. alpha-Isopropylmalate + CoA <=> Acetyl-CoA + 3-Methyl-2-oxobutanoic acid + H2O (R01213, EC 2.3.3.13). Catalysed by 2-isopropylmalate synthase: leuA (C1N91_06565).
  alpha-Isopropylmalate => (2R,3S)-3-Isopropylmalate. (2R,3S)-3-Isopropylmalate <=> alpha-Isopropylmalate (R10170, EC 4.2.1.33). Catalysed by 3-isopropylmalate/(R)-2-methylmalate dehydratase large subunit: leuC; 3-isopropylmalate/(R)-2-methylmalate dehydratase small subunit: leuD.
  (2R,3S)-3-Isopropylmalate => 4-Methyl-2-oxopentanoate. (2R,3S)-3-Isopropylmalate + NAD+ <=> 4-Methyl-2-oxopentanoate + CO2 + NADH + H+ (R10052, EC 1.1.1.85). Catalysed by 3-isopropylmalate dehydrogenase: C1N91_10140.
  L-Aspartate <=> Oxaloacetate. L-Aspartate + 2-Oxoglutarate <=> Oxaloacetate + L-Glutamate (R00355, EC 2.6.1.1). Catalysed by aspartate aminotransferase: C1N91_06455, C1N91_07890, C1N91_11180.
  L-Glutamate => L-Glutamine. ATP + L-Glutamate + Ammonia <=> ADP + Orthophosphate + L-Glutamine (R00253, EC 6.3.1.2). Catalysed by glutamine synthetase: glnA (C1N91_07005), glnA (C1N91_07030).
  L-Glutamine => L-Glutamate. 2 L-Glutamate + NADP+ <=> L-Glutamine + 2-Oxoglutarate + NADPH + H+ (R00114, EC 1.4.1.13). Catalysed by glutamate synthase (NADPH) large chain: C1N91_08770, C1N91_13285; glutamate synthase (NADPH) small chain: gltD (C1N91_08765).
  L-Threonine <=> Glycine. L-Threonine <=> Glycine + Acetaldehyde (R00751, EC 4.1.2.48). Catalysed by threonine aldolase: C1N91_12035.
  Glycine <=> L-Serine. 5,10-Methylenetetrahydrofolate + Glycine + H2O <=> Tetrahydrofolate + L-Serine (R00945, EC 2.1.2.1). Catalysed by glycine hydroxymethyltransferase: C1N91_14725.
  L-Serine => Pyruvate. L-Serine <=> Pyruvate + Ammonia (R00220, EC 4.3.1.17, 4.3.1.19). Catalysed by L-serine dehydratase: C1N91_15920; threonine dehydratase: C1N91_03695.
  (S)-1-Pyrroline-5-carboxylate => L-Proline. L-Proline + NAD+ <=> (S)-1-Pyrroline-5-carboxylate + NADH + H+ (R01248, EC 1.5.1.2). Catalysed by pyrroline-5-carboxylate reductase: proC.
  O-Phospho-L-serine => L-Cysteine. O-Phospho-L-serine + Hydrogen sulfide <=> L-Cysteine + Orthophosphate (R07274, EC 2.5.1.47). Catalysed by cysteine synthase: cysK.
  L-Histidinol => L-Histidine. L-Histidinol + 2 NAD+ + H2O <=> L-Histidine + 2 NADH + 2 H+ (R01158, EC 1.1.1.23). Catalysed by histidinol dehydrogenase: hisD.
  L-Leucine <=> 4-Methyl-2-oxopentanoate. L-Leucine + 2-Oxoglutarate <=> 4-Methyl-2-oxopentanoate + L-Glutamate (R01090, EC 2.6.1.42). Catalysed by branched-chain amino acid aminotransferase: C1N91_10135.

Modules complete in this genome:
  Valine/isoleucine biosynthesis, pyruvate => valine / 2-oxobutanoate => isoleucine (M00019)
  Serine biosynthesis, glycerate-3P => serine (M00020)
  Cysteine biosynthesis, serine => cysteine (M00021)
  Shikimate pathway, phosphoenolpyruvate + erythrose-4P => chorismate (M00022)
  Histidine biosynthesis, PRPP => histidine (M00026)
  Formaldehyde assimilation, ribulose monophosphate pathway (M00345)
  Citrate cycle, first carbon oxidation, oxaloacetate => 2-oxoglutarate (M00010)
  Glycolysis, core module involving three-carbon compounds (M00002)
  PRPP biosynthesis, ribose-5P => PRPP (M00005)
  Pentose phosphate pathway, non-oxidative phase, fructose-6P => ribose-5P (M00007)
  Proline biosynthesis, glutamate => proline (M00015)
  Lysine biosynthesis, succinyl-DAP pathway, aspartate => lysine (M00016)
  Methionine biosynthesis, aspartate => homoserine => methionine (M00017)
  Threonine biosynthesis, aspartate => homoserine => threonine (M00018)
  Isoleucine biosynthesis, threonine => 2-oxobutanoate => isoleucine (M00570)
  Leucine biosynthesis, 2-oxoisovalerate => 2-oxoisocaproate (M00432)
  Arginine biosynthesis, ornithine => arginine (M00844)
